Glyoxylate and dicarboxylate metabolism in an organism or community that the file does not name
Subsystem of B. uniformis H1 (complicatedZ/CGP), a genome-scale metabolic model of an organism or community that the file does not name. It holds 4 reactions and 6 genes.
The model file names no subsystems; reactions are grouped by the subsystem or pathway that their identifiers have in BiGG, VMH, KEGG or MetaCyc, so a group may be only a fragment of its pathway.

1. (R,R)-tartrate hydro-lyase (oxaloacetate-forming), EC 4.2.1.32
   Tartrate -> H2O + Oxaloacetate  (cytosol)
   Genes: FBJFAGJM_01158 or FBJFAGJM_01156

2. 4-hydroxy-2-oxoglutarate glyoxylate-lyase (pyruvate-forming), EC 4.1.3.16, 4.1.3.42
   4-Hydroxy-2-oxoglutarate <-> Pyruvate + Glyoxalate  (cytosol)
   Genes: FBJFAGJM_01940 and FBJFAGJM_01940

3. 10-Formyltetrahydrofolate amidohydrolase, EC 3.5.1.10
   H2O + 10-Formyltetrahydrofolate -> Formate + H+ + Tetrahydrofolate  (cytosol)
   Genes: FBJFAGJM_02105

4. 2-Phosphoglycolate phosphohydrolase, EC 3.1.3.18
   H2O + 2-Phosphoglycolate -> Phosphate + Glycolate  (cytosol)
   Genes: FBJFAGJM_00122 or FBJFAGJM_00504

Genes: FBJFAGJM_01158, FBJFAGJM_01156, FBJFAGJM_01940, FBJFAGJM_02105, FBJFAGJM_00122, FBJFAGJM_00504